2-methylcitrate cycle I in an organism or community that the file does not name
Subsystem of B_thetaiotaomicron_VPI5482 (cumbof/muODE), a genome-scale metabolic model of an organism or community that the file does not name. It holds 4 reactions and 2 genes.

reaction | equation | compartment | EC | gene rule | PMID
rxn00674_c0: Propanoate:CoA ligase (AMP-forming) | ATP + CoA + Propionate => H+ + AMP + PPi + Propionyl-CoA | cytosol | 6.2.1.17 | NC_004663_1_3855 | -
rxn00986_c0: ATP:propanoate adenylyltransferase | ATP + Propionate => PPi + Propionyladenylate | cytosol | 6.2.1.17 | NC_004663_1_3855 | -
rxn00675_c0: Propionyladenylate:CoA propionyltransferase | CoA + Propionyladenylate => H+ + AMP + Propionyl-CoA | cytosol | 6.2.1.17 | NC_004663_1_3855 | -
rxn03061_c0: (2S,3R)-3-Hydroxybutane-1,2,3-tricarboxylate hydro-lyase | Methylisocitrate <=> H2O + cis-2-Methylaconitate | cytosol | 4.2.1.99 | NC_004663_1_2129 | -

Genes: NC_004663_1_3855, NC_004663_1_2129